D-sorbitol biosynthesis I in Stanieria cyanosphaera
Subsystem of Stanieria-Cyanosphaera (paromita98/RECONSTRUCTION-OF-GENOME-SCALE-METABOLIC-MODEL), a genome-scale metabolic model of Stanieria cyanosphaera. It holds 4 reactions and 1 gene.

- D-glucose-6-phosphate <-> D-fructose-6-phosphate in the cytosol. D-glucose-6-phosphate aldose-ketose-isomerase (EC 5.3.1.9), encoded by NC_019748_1_2183164_2184684. KEGG R00771; MetaNetX MNXR106678.
- beta-D-Glucose 6-phosphate <-> D-fructose-6-phosphate in the cytosol. beta-D-Glucose 6-phosphate ketol-isomerase (EC 5.3.1.9), encoded by NC_019748_1_2183164_2184684.
- D-glucose-6-phosphate <-> beta-D-Glucose 6-phosphate in the cytosol. alpha-D-Glucose 6-phosphate ketol-isomerase (EC 5.3.1.9), encoded by NC_019748_1_2183164_2184684.
- 6-O-phosphonato-alpha-D-glucopyranose <-> 6-O-phosphonato-beta-D-fructofuranose in the cytosol. alpha-D-Glucose 6-phosphate ketol-isomerase (EC 5.3.1.9), encoded by NC_019748_1_2183164_2184684.